AGORA2 Klebsiella pneumoniae subsp pneumoniae KPNIH18: Reactions with no subsystem
Organism: Klebsiella pneumoniae subsp pneumoniae KPNIH18
1 reaction.

1. bio1
   0.0030965 10-Formyltetrahydrofolate + 0.0030965 2-Demethylmenaquinone 8 + 0.0030965 5-Methyltetrahydrofolate + 0.0030965 acyl carrier protein + 0.025011 Peptidoglycan polymer (n subunits) + 0.0030965 Adenosylcobalamin + 0.42793 L-alanine + 0.0030965 S-Adenosyl-L-methionine + 0.2467 L-arginine + 0.20083 L-asparagine + 0.20083 L-aspartate + 40.1102 ATP + 0.0030965 calcium(2+) + 0.0030965 Chloride + 0.010648 cardiolipin (tetraoctadecanoyl, n-C18:0) + 0.010648 cardiolipin (14-methyl-hexadecanoyl, anteiso-C17) + 0.010648 cardiolipin (15-methyl-hexadecanoyl, iso-C17) + 0.0030965 Coenzyme A + 0.0030965 Co2+ + 0.025011 core oligosaccharide lipid A + 0.084104 CTP + 0.0030965 Cu2+ + 0.076147 L-cysteine + 0.013713 dATP + 0.018326 dCTP + 0.018326 dGTP + DNA replication + 0.02504 dTDP-L-rhamnose + 0.013713 dTTP + 0.0030965 Flavin adenine dinucleotide oxidized + 0.0030965 Fe2+ + 0.0030965 Fe3+ + 0.21909 L-glutamine + 0.21909 L-glutamate + 0.50987 Glycine + 0.0030965 Reduced glutathione + 0.13541 GTP + 35.5403 Water + 0.079264 L-histidine + 0.2418 L-isoleucine + 0.0030965 potassium + 0.02504 KDO(2)-lipid IV(A) with laurate + 0.37539 L-leucine + 0.28544 L-lysine + 0.1278 L-methionine + 0.0030965 magnesium + 0.0030965 Mn2+ + 0.0030965 Menaquinone 8 + 0.0030965 Nicotinamide adenine dinucleotide + 0.0030965 Nicotinamide adenine dinucleotide phosphate + 0.010648 phosphatidylethanolamine (dioctadecanoyl, n-C18:0) + 0.010648 Phosphatidylethanolamine (14-methyl-hexadecanoyl, anteiso-C17) + 0.010648 Phosphatidylethanolamine (15-methyl-hexadecanoyl, iso-C17) + 0.010648 Phosphatidylglycerol (dioctadecanoyl, n-C18:0) + 0.010648 Phosphatidylglycerol (14-methyl-hexadecanoyl, anteiso-C17) + 0.010648 Phosphatidylglycerol (15-methyl-hexadecanoyl, iso-C17) + 0.15452 L-phenylalanine + 0.0030965 Protoheme + 0.18435 L-proline + Protein biosynthesis + 0.0030965 Putrescine + 0.0030965 Pyridoxal 5-phosphate + 0.0030965 Ubiquinone-8 + 0.0030965 Riboflavin + RNA transcription + 0.17946 L-serine + 0.0030965 Siroheme + 0.0030965 sulfate + 0.0030965 Spermidine + 0.0030965 5,6,7,8-Tetrahydrofolate + 0.0030965 Thiamine diphosphate + 0.21107 L-threonine + 0.047202 L-tryptophan + 0.12068 L-tyrosine + 0.025011 Undecaprenyl diphosphate + 0.090832 UTP + 0.35223 L-valine + 0.0030965 Zinc -> 0.025011 Peptidoglycan polymer (n-1 subunits) + 40 ADP + 0.0030965 apoprotein + Produced biomass + 0.0030965 Cobinamide + 0.0030965 5,6-Dimethylbenzimidazole + 40 proton + 39.9969 hydrogenphosphate + 0.4846 Diphosphate  (cytoplasm)